AGORA 1.03 Acinetobacter radioresistens NIPH 2130: Alanine and aspartate metabolism
Organism: Acinetobacter radioresistens NIPH 2130
9 reactions and 14 genes.

reaction | equation | compartment | EC | gene rule | PMID
Alanine Racemase | L-alanine ⇌ D-alanine | cytosol | 5.1.1.1 | 1217674.3.peg.459 | -
D-alanine--D-alanine ligase (EC 6.3.2.4) | 2 D-alanine + ATP → ADP + D-Alanyl-D-alanine + H+ + phosphate | cytosol | - | unknown gene | -
D-Amino acid dehydrogenase | D-alanine + FAD + H2O → FADH2 + Ammonium + pyruvate | cytosol | 1.4.99.1 | g.31202.CDS.759 | -
N-Acetyl-L-Aspartate Amidohydrolase | N-acetyl-L-aspartate(2-) + H2O → acetate + L-aspartate(1-) | cytosol | 3.5.1.14, 3.5.1.15 | g.31202.CDS.1667 | -
Argininosuccinate Synthase | L-aspartate(1-) + ATP + L-citrulline → AMP + N(omega)-(L-Arginino)succinate + H+ + Diphosphate | cytosol | 6.3.4.5 | 1217674.3.peg.2387 | -
Argininosuccinate Lyase | N(omega)-(L-Arginino)succinate ⇌ L-argininium(1+) + Fumarate | cytosol | 4.3.2.1 | 1217674.3.peg.1402 | -
L-aspartase | L-aspartate(1-) → Fumarate + Ammonium | cytosol | 4.3.1.1 | 1217674.3.peg.524 | -
Aspartate Transaminase | 2-Oxoglutarate + L-aspartate(1-) ⇌ L-glutamate(1-) + Oxaloacetate | cytosol | 2.6.1.1 | 1217674.3.peg.1652 or 1217674.3.peg.1701 or 1217674.3.peg.223 or 1217674.3.peg.2506 or 1217674.3.peg.2782 or 1217674.3.peg.751 | -
L-Asparagine Amidohydrolase / Cyanoamino Acid Metabolism / Nitrogen Metabolism Ec:3.5.1.1 Ec:3.5.1.38 | L-asparagine + H2O → L-aspartate(1-) + Ammonium | cytosol | - | 1217674.3.peg.1239 or 1217674.3.peg.1778 | -